Taurine and hypotaurine metabolism in Gardnerella vaginalis
Subsystem of 2702.434 (emmamglass/bacterialvaginosis_interactions), a genome-scale metabolic model of Gardnerella vaginalis. It holds 3 reactions and 2 genes.
The model file names no subsystems; reactions are grouped by the subsystem or pathway that their identifiers have in BiGG, VMH, KEGG or MetaCyc, so a group may be only a fragment of its pathway.
Gene identifiers with a prefix, such as gvg:HMPREF0421_20575, appear to be sequence matches in KEGG and can belong to other species.

1. Acetyl-Coa:Phosphate Acetyltransferase, EC 2.3.1.8
   Acetyl-CoA + Phosphate <-> Acetylphosphate + CoA  (cytosol)
   Genes: gvg:HMPREF0421_20575

2. Acetate Kinase (Ec:2.7.2.1), EC 2.7.2.15
   ATP + Acetate <-> ADP + Acetylphosphate  (cytosol)
   Genes: gvh:HMPREF9231_0976

3. Cysteamine:oxygen oxidoreductase, EC 1.13.11.19
   Cysteamine + O2 <-> Hypotaurine + H+  (cytosol)

Genes: gvg:HMPREF0421_20575, gvh:HMPREF9231_0976